SRR9274600.asm1 (Gibbons-Lab/2021_microbiome_course_data): Histidine metabolism
Organism: an organism or community that the file does not name
18 reactions and 18 genes.
The model file names no subsystems; reactions are grouped by the subsystem or pathway that their identifiers have in BiGG, VMH, KEGG or MetaCyc, so a group may be only a fragment of its pathway.

reaction | equation | compartment | EC | gene rule | PMID
N Formyl L glutamate amidohydrolase | N-Formyl-L-glutamate + H2O → Formate + L-Glutamate + H+ | cytosol | - | - | -
Histidinol-phosphate transaminase | L-Glutamate + 3-(Imidazol-4-yl)-2-oxopropyl phosphate → 2-Oxoglutarate + L-Histidinol phosphate | cytosol | 2.6.1.9 | k141_109_203 or k141_189_23 or k141_21_38 or k141_31_29 | -
Histidinol-phosphatase | H2O + L-Histidinol phosphate → L-Histidinol + Phosphate | cytosol | 3.1.3.15 | k141_167_79 or k141_31_30 | -
Histidinol dehydrogenase, cytosol | H2O + L-Histidinol + 2 NAD+ → 3 H+ + L-Histidine + 2 NADH | cytosol | 1.1.1.23 | k141_31_28 | -
Histidase r | L-Histidine → Ammonium + Urocanate | cytosol | 4.3.1.3 | k141_17_54 | -
Urocanase | H2O + Urocanate → 4-Imidazolone-5-propanoate | cytosol | 4.2.1.49 | k141_17_50 | -
Imidazolonepropionase | 4-Imidazolone-5-propanoate + H2O → N-Formimidoyl-L-glutamate | cytosol | 3.5.2.7 | k141_17_52 | -
Formimidoyltransferase cyclodeaminase | N-Formimidoyl-L-glutamate + 5,6,7,8-Tetrahydrofolate → 5-Formiminotetrahydrofolate + L-Glutamate | cytosol | 2.1.2.5, 4.3.1.4 | k141_17_51 | -
Histidinol dehydrogenase | H2O + L-Histidinol + 2 NAD+ → 3 H+ + L-Histidine + 2 NADH | cytosol | 1.1.1.23 | k141_31_28 | -
Histidinol dehydrogenase step (Histidinal forming) | L-Histidinol + NAD+ ⇌ H+ + L-histidinal + NADH | cytosol | - | k141_31_28 | -
Histidinol dehydrogenase (histidine forming) | H2O + L-histidinal + NAD+ → 2 H+ + L-Histidine + NADH | cytosol | - | k141_31_28 | -
Phosphoribosylpyrophosphate synthetase | ATP + Alpha-D-Ribose 5-phosphate ⇌ AMP + H+ + 5-Phospho-alpha-D-ribose 1-diphosphate | cytosol | 2.7.6.1 | k141_53_35 | -
ATP phosphoribosyltransferase | ATP + 5-Phospho-alpha-D-ribose 1-diphosphate → Diphosphate + 1-(5-Phosphoribosyl)-ATP | cytosol | 2.4.2.17 | k141_31_27 | -
Phosphoribosyl-ATP pyrophosphatase | H2O + 1-(5-Phosphoribosyl)-ATP → H+ + Diphosphate + 1-(5-Phosphoribosyl)-AMP | cytosol | 3.6.1.31 | k141_19_16 or k141_202_16 or k141_31_28 | -
Phosphoribosyl-AMP cyclohydrolase | H2O + 1-(5-Phosphoribosyl)-AMP → 1-(5-Phosphoribosyl)-5-[(5-phosphoribosylamino)methylideneamino]imidazole-4-carboxamide | cytosol | 3.5.4.19 | k141_202_16 or k141_31_28 | -
1-(5-phosphoribosyl)-5-[(5-phosphoribosylamino)methylideneamino)imidazole-4-carboxamide isomerase | 1-(5-Phosphoribosyl)-5-[(5-phosphoribosylamino)methylideneamino]imidazole-4-carboxamide ⇌ 5-[(5-phospho-1-deoxyribulos-1-ylamino)methylideneamino]-1-(5-phosphoribosyl)imidazole-4-carboxamide | cytosol | 5.3.1.16 | k141_202_18 | -
Imidazole-glycerol-3-phosphate synthase | L-Glutamine + 5-[(5-phospho-1-deoxyribulos-1-ylamino)methylideneamino]-1-(5-phosphoribosyl)imidazole-4-carboxamide → 5-Amino-1-(5-Phospho-D-ribosyl)imidazole-4-carboxamide + D-erythro-1-(Imidazol-4-yl)glycerol 3-phosphate + L-Glutamate + H+ | cytosol | 2.4.2.-, 4.1.3.- | k141_202_17 or k141_202_19 or (k141_202_17 and k141_202_19) | -
Imidazoleglycerol-phosphate dehydratase | D-erythro-1-(Imidazol-4-yl)glycerol 3-phosphate → H2O + 3-(Imidazol-4-yl)-2-oxopropyl phosphate | cytosol | 4.2.1.19 | k141_31_30 | -